# Bacterial secretion system - Salmonella enterica subsp. enterica serovar Cubana
KEGG pathway seec03070
Organism: Salmonella enterica subsp. enterica serovar Cubana (Prokaryotes > Bacteria > Enterobacteria > Salmonella)
Derived from the reference map by orthology, which does not show that the pathway is active here.
Class: Environmental Information Processing > Membrane transport

Gram-negative bacteria secrete a wide range of proteins whose functions include biogenesis of organelles, such as pilli and flagella, nutrient acquisition, virulence, and efflux of drugs and other toxins. Six distinct secretion systems have been shown to mediate protein export through the inner and outer membranes of Gram-negative bacteria. These pathways are highly conserved throughout the Gram-negative bacterial species. In Gram-positive bacteria, secreted proteins are commonly translocated across the single membrane by the Sec pathway or the two-arginine (Tat) pathway.

Genes
- tolC (CFSAN002050_22905): outer membrane channel protein [K12340]
- CFSAN002050_13425: type III secretion system needle protein SsaG [K03221]
- CFSAN002050_20665: type III secretion system needle complex protein PrgI [K03221]
- CFSAN002050_13365: outer membrane secretin SsaC [K03219]
- CFSAN002050_13440: type III secretion system lipoprotein SsaJ [K03222]
- ssaR (CFSAN002050_13490): flagellar biosynthesis protein FliP [K03226]
- fliQ (CFSAN002050_13495): flagellar biosynthesis protein FliQ [K03227]
- CFSAN002050_13500: hypothetical protein [K03228]
- CFSAN002050_13505: secretion system apparatus protein SsaU [K03229]
- CFSAN002050_13465: secretion system apparatus protein SsaV [K03230]
- CFSAN002050_20780: type III secretion system protein InvA [K03230]
- CFSAN002050_13470: type III secretion system ATPase [K03224; EC 7.4.2.8]
- CFSAN002050_13485: type III secretion system protein SsaQ [K03225]
- CFSAN002050_20755: type III secretion system protein SpaO [K03225]
- secD (CFSAN002050_08635): preprotein translocase subunit SecD [K03072]
- CFSAN002050_08640: preprotein translocase subunit SecF [K03074]
- secE (CFSAN002050_03560): preprotein translocase subunit SecE [K03073]
- secG (CFSAN002050_23430): preprotein translocase subunit SecG [K03075]
- secY (CFSAN002050_24065): preprotein translocase subunit SecY [K03076]
- yajC (CFSAN002050_08630): preprotein translocase subunit YajC [K03210]
- CFSAN002050_02095: membrane protein insertase [K03217]
- secA (CFSAN002050_07125): preprotein translocase subunit SecA [K03070; EC 7.4.2.8]
- CFSAN002050_07120: SecA regulator SecM [K13301]
- CFSAN002050_24805: cell division protein FtsY [K03110]
- CFSAN002050_25475: preprotein translocase subunit SecB [K03071]
- CFSAN002050_20055: signal recognition particle protein Srp54 [K03106; EC 3.6.5.4]
- tatA (CFSAN002050_02750): preprotein translocase subunit TatA [K03116]
- CFSAN002050_02755: translocase [K03117]
- CFSAN002050_02760: twin-arginine protein translocation system subunit TatC [K03118]
- tatE (CFSAN002050_09770): preprotein translocase subunit TatE [K03425]
- CFSAN002050_00325: conjugal transfer protein TraO [K03204]
- CFSAN002050_00330: conjugal transfer protein [K03203]
- CFSAN002050_00320: conjugal transfer protein TraF [K03195]
- CFSAN002050_00315: conjugal transfer protein TraG [K03196; EC 7.4.2.8]
- CFSAN002050_07990: type VI secretion protein Vgr [K11904]
- CFSAN002050_08035: type VI secretion protein Vgr [K11904]
- CFSAN002050_22600: hypothetical protein [K11903]
- CFSAN002050_07920: Hcp1 family type VI secretion system effector [K11903]
- CFSAN002050_07935: Hcp1 family type VI secretion system effector [K11903]
- CFSAN002050_07940: outer membrane lipoprotein [K11906]
- CFSAN002050_07965: membrane protein [K11891]
- CFSAN002050_07950: membrane protein [K11892]
- CFSAN002050_07905: protein disaggregation chaperone [K11907]
